554.0 (lanl/friendlyNets): Cysteine and methionine metabolism
Organism: Pectobacterium carotovorum
35 reactions and 29 genes.
The model file names no subsystems; reactions are grouped by the subsystem or pathway that their identifiers have in BiGG, VMH, KEGG or MetaCyc, so a group may be only a fragment of its pathway.

1. acetyl-CoA:L-serine O-acetyltransferase (rxn00423_c0), EC 2.3.1.30
   Acetyl-CoA + L-Serine -> CoA + O-Acetyl-L-serine  (cytosol)
   Genes: WP_015842172.1

2. O3-acetyl-L-serine:hydrogen-sulfide 2-amino-2-carboxyethyltransferase (rxn00649_c0), EC 2.5.1.47, 2.5.1.65
   H2S + O-Acetyl-L-serine -> Acetate + L-Cysteine  (cytosol)
   Genes: WP_181846973.1 or WP_012773471.1

3. O-Acetyl-L-homoserine succinate-lyase (adding cysteine) (rxn02302_c0), EC 2.5.1.48
   L-Cysteine + O-Acetyl-L-homoserine <-> Acetate + H+ + Cystathionine  (cytosol)
   Genes: WP_012772912.1

4. O3-Acetyl-L-serine acetate-lyase (adding hydrogen sulfide) (rxn02246_c0), EC 2.5.1.47, 2.5.1.48
   H2S2O3 + O-Acetyl-L-serine <-> S-sulfocysteine + Acetate + H+  (cytosol)
   Genes: WP_181846973.1

5. RXN-721 (rxn28338_c0)
   L-Cysteine + O-Acetyl-L-homoserine <-> (2R)-2-azaniumyl-4-{[(2R)-2-azaniumyl-2-carboxylatoethyl]sulfanyl}butanoate + Acetate + H+  (cytosol)
   Genes: WP_012772912.1

6. O-Succinyl-L-homoserine succinate-lyase (adding cysteine) (rxn15395_c0), EC 2.5.1.48, 4.2.99.9
   L-Cysteine + O-Succinyl-L-homoserine <-> Succinate + H+ + (2R)-2-azaniumyl-4-{[(2R)-2-azaniumyl-2-carboxylatoethyl]sulfanyl}butanoate  (cytosol)
   Genes: WP_012773394.1 or WP_012772912.1

7. L-Cysteine:2-oxoglutarate aminotransferase (rxn00647_c0), EC 2.6.1.1, 2.6.1.3
   2-Oxoglutarate + L-Cysteine <-> Mercaptopyruvate + L-Glutamate  (cytosol)
   Genes: WP_205948006.1 or WP_205947459.1 or WP_205947599.1

8. 2-keto-4-methylthiobutyrate transamination (rxn05108_c0), EC 2.6.1.5, 2.6.1.57
   4-methylthio 2-oxobutyrate + L-Glutamate <-> 2-Oxoglutarate + L-Methionine  (cytosol)
   Genes: WP_205947672.1

9. L-cysteine:2-oxoglutarate aminotransferase (rxn15091_c0), EC 2.6.1.1
   2-Oxoglutarate + L-Cysteine -> D-Glutamate + Mercaptopyruvate  (cytosol)

10. 5-Methyltetrahydropteroyltri-L-glutamate:L-homocysteine S-methyltransferase (rxn03052_c0), EC 2.1.1.14
   Homocysteine + 5-Methyltetrahydropteroyltri-L-glutamate <-> L-Methionine + Tetrahydropteroyltri-L-glutamate  (cytosol)
   Genes: WP_205947250.1 or WP_015839736.1

11. ATP:L-methionine S-adenosyltransferase (rxn00126_c0), EC 2.5.1.6
   H2O + ATP + L-Methionine -> Phosphate + PPi + S-Adenosyl-L-methionine + H+  (cytosol)
   Genes: WP_015841836.1

12. S-Adenosyl-L-methionine:L-homocysteine S-methyltransferase (rxn00452_c0), EC 2.1.1.10
   S-Adenosyl-L-methionine + Homocysteine -> L-Methionine + S-Adenosyl-homocysteine + H+  (cytosol)
   Genes: WP_205947934.1

13. S-Adenosyl-L-homocysteine homocysteinylribohydrolase (rxn00143_c0), EC 3.2.2.9
   H2O + S-Adenosyl-homocysteine <-> Adenine + S-Ribosylhomocysteine  (cytosol)
   Genes: WP_205947723.1

14. Methylthioadenosine methylthioribohydrolase (rxn01021_c0), EC 3.2.2.16, 3.2.2.9
   5-Methylthioadenosine + H2O <-> Adenine + 5-Methylthio-D-ribose  (cytosol)
   Genes: WP_205947723.1 and WP_205947723.1

15. S-methyl-5'-thioadenosine:phosphate S-methyl-5-thio-alpha-D-ribosyl-transferase (rxn01022_c0), EC 2.4.2.28
   Phosphate + 5-Methylthioadenosine <-> Adenine + methylthioribose-1-phosphate  (cytosol)
   Genes: WP_205947628.1

16. 5-Methylthio-5-deoxy-D-ribose-1-phosphate ketol-isomerase (rxn03057_c0), EC 5.3.1.23
   methylthioribose-1-phosphate <-> methylthioribulose-1-phosphate  (cytosol)
   Genes: WP_205947676.1

17. S-Methyl-5-thio-D-ribulose-1-phosphate hydro-lyase (rxn05104_c0), EC 4.2.1.109
   methylthioribulose-1-phosphate -> 2,3-diketo5-methylthio-1-phosphopentane + H2O  (cytosol)
   Genes: WP_014916420.1

18. 5-(methylthio)-2,3-dioxopentyl-phosphate phosphohydrolase (isomerizing) (rxn05107_c0), EC 3.1.3.77
   H2O + 2,3-diketo5-methylthio-1-phosphopentane -> Phosphate + 1,2-dihydroxy-3-keto-5-methylthiopentene  (cytosol)
   Genes: WP_181846065.1

19. 1,2-dihydroxy-5-(methylthio)pent-1-en-3-one:oxygen oxidoreductase (formate-forming) (rxn05092_c0), EC 1.13.11.54
   1,2-dihydroxy-3-keto-5-methylthiopentene + O2 -> Formate + 2 H+ + 4-methylthio 2-oxobutyrate  (cytosol)
   Genes: WP_039475458.1 or WP_205947830.1

20. 2,3-diketo-5-methylthiopentyl-1-phosphate keto---enol-isomerase (rxn05105_c0), EC 3.1.3.77, 5.3.2.5
   2,3-diketo5-methylthio-1-phosphopentane <-> 2-Hydroxy-3-keto-5-methylthiopentenyl-1-phosphate  (cytosol)
   Genes: WP_181846065.1

21. 2-hydroxy-5-(methylthio)-3-oxopent-1-enyl phosphate phosphohydrolase (rxn05106_c0), EC 3.1.3.77, 3.1.3.87
   2-Hydroxy-3-keto-5-methylthiopentenyl-1-phosphate + H2O -> Phosphate + 1,2-dihydroxy-3-keto-5-methylthiopentene  (cytosol)
   Genes: WP_181846065.1

22. ATP:S5-methyl-5-thio-D-ribose 1-phosphotransferase (rxn02894_c0), EC 2.7.1.100
   ATP + 5-Methylthio-D-ribose -> ADP + H+ + methylthioribose-1-phosphate  (cytosol)
   Genes: WP_205947677.1

23. S-Adenosyl-L-homocysteine hydrolase (rxn00141_c0), EC 3.3.1.1
   H2O + S-Adenosyl-homocysteine -> Homocysteine + Adenosine  (cytosol)

24. 5-Methyltetrahydrofolate:L-homocysteine S-methyltransferase (rxn00693_c0), EC 2.1.1.13
   Homocysteine + 5-Methyltetrahydrofolate <-> L-Methionine + Tetrahydrofolate  (cytosol)
   Genes: WP_205947470.1

25. L-methionine:oxidized-thioredoxin S-oxidoreductase (rxn06077_c0), EC 1.8.4.13, 1.8.4.14
   H2O + L-Methionine + trdox <-> L-Methionine S-oxide + trdrd  (cytosol)
   Genes: WP_015840094.1 or WP_181829381.1

26. O-acetyl-L-homoserine acetate-lyase (L-homocysteine forming) (rxn06078_c0)
   O-Acetyl-L-homoserine + H2S2O3 + trdrd -> Acetate + H+ + Sulfite + Homocysteine + trdox  (cytosol)
   Genes: WP_012773394.1

27. S-adenosyl-L-methionine carboxy-lyase [(5-deoxy-5-adenosyl)(3-aminopropyl)methylsulfonium-forming] (rxn00127_c0), EC 4.1.1.50
   S-Adenosyl-L-methionine + H+ -> CO2 + S-Adenosylmethioninamine  (cytosol)
   Genes: WP_181830608.1

28. S-Adenosylmethioninamine:putrescine 3-aminopropyltransferase (rxn01406_c0), EC 2.5.1.16
   S-Adenosylmethioninamine + Putrescine -> H+ + 5-Methylthioadenosine + Spermidine  (cytosol)
   Genes: WP_181830607.1

29. L-cysteine:NAD+ oxidoreductase (rxn00644_c0), EC 1.8.1.6
   NAD + 2 L-Cysteine -> NADH + H+ + L-Cystine  (cytosol)

30. D-cysteine sulfide-lyase (deaminating; pyruvate-forming) (rxn01365_c0), EC 4.4.1.15
   D-Cysteine + H2O <-> NH3 + Pyruvate + H+ + H2S  (cytosol)
   Genes: WP_181829500.1

31. O4-succinyl-L-homoserine:hydrogen sulfide S-(3-amino-3-carboxypropyl)transferase (rxn05957_c0), EC 2.5.1.-, 2.5.1.48
   O-Succinyl-L-homoserine + H2S -> Succinate + Homocysteine  (cytosol)
   Genes: WP_012773394.1 or WP_012772912.1

32. O-acetyl-L-homoserine:hydrogen sulfide S-(3-amino-3-carboxypropyl)transferase (rxn00952_c0), EC 2.5.1.49, 4.2.99.10
   H2S + O-Acetyl-L-homoserine -> Acetate + Homocysteine  (cytosol)
   Genes: WP_012773394.1

33. Acetyl-CoA:L-homoserine O-acetyltransferase (rxn01303_c0), EC 2.3.1.31
   Acetyl-CoA + L-Homoserine -> CoA + O-Acetyl-L-homoserine  (cytosol)
   Genes: WP_181829935.1

34. Succinyl-CoA:L-homoserine O-succinyltransferase (rxn01304_c0), EC 2.3.1.46
   Succinyl-CoA + L-Homoserine -> CoA + O-Succinyl-L-homoserine  (cytosol)
   Genes: WP_180779201.1

35. O-Succinyl-L-homoserine succinate-lyase (deaminating; 2-oxobutanoate-forming) (rxn00740_c0), EC 2.5.1.48, 4.3.1.-
   H2O + O-Succinyl-L-homoserine -> NH3 + Succinate + H+ + 2-Oxobutyrate  (cytosol)
   Genes: WP_012772912.1